Reactions with no subsystem in Corynebacterium ulcerans (strain BR-AD22) (part 1 of 4)
Subsystem of Path2Models BMID000000141648, a genome-scale metabolic model of Corynebacterium ulcerans (strain BR-AD22). It holds 580 reactions and 300 genes.

- 2 H2O + formaldehyde <=> methanol + hydrogen peroxide in the intracellular. methanol:hydrogen-peroxide oxidoreductase (EC 1.11.1.21, 1.11.1.6, 1.11.1.7), encoded by CULC22_00223. KEGG R00602.
- H2O + methyl (-)-jasmonate <=> H(+) + methanol + jasmonate in the intracellular. MNXR62209_i (EC 3.1.1.1), encoded by MetaCyc_GHG6_881_MONOMER.
- H(+) + methanol + salicylate <=> methyl salicylate + H2O in the intracellular. MNXR24752_i (EC 3.1.1.1), encoded by MetaCyc_GHG6_881_MONOMER.
- H(+) + methanol + indole-3-acetate <=> methyl indole-3-acetate + H2O in the intracellular. MNXR21002_i (EC 3.1.1.1), encoded by MetaCyc_GHG6_881_MONOMER.
- isocitrate(3-) <=> citrate in the intracellular. citrate hydroxymutase (EC 4.2.1.3), encoded by CULC22_01150. KEGG R01324.
- citrate <=> acetate + oxaloacetate in the intracellular. citrate oxaloacetate-lyase (forming acetate from the pro-S carboxymethyl group of citrate) (EC 4.1.3.6), encoded by CULC22_00706 or CULC22_00656 or MetaCyc_GHG6_722_MONOMER. KEGG R00362.
- H(+) + thioredoxin + trioxidosulfanidosulfate(1-) + O-acetyl-L-serine zwitterion <=> thioredoxin disulfide + acetate + L-cysteine zwitterion + HSO(3)(-) in the intracellular. O3-acetyl-L-serine:thiosulfate 2-amino-2-carboxyethyltransferase (reducing, L-cysteine-forming) (EC 2.5.1.47, 2.5.1.49, 4.2.99.8), encoded by CULC22_01874 or CULC22_00509. KEGG R04859.
- citrate + a [citrate-lyase] (acetyl form) <=> a [citrate-lyase] (citryl form) + acetate in the intracellular. MNXR20229_i (EC 2.8.3.10), encoded by MetaCyc_GHG6_722_MONOMER.
- oxaloacetate + a [citrate-lyase] (acetyl form) <=> a [citrate-lyase] (citryl form) in the intracellular. MNXR20228_i (EC 4.1.3.34), encoded by MetaCyc_GHG6_722_MONOMER.
- H2O + 1D-myo-inositol 2-acetamido-2-deoxy-alpha-D-glucopyranoside <=> acetate + 6-(alpha-D-glucosazaniumyl)-1D-myo-inositol in the intracellular. MNXR64029_i (EC 3.5.1.103), encoded by MetaCyc_GHG6_848_MONOMER.
- H(+) + phenylmercury acetate <=> Hg(2+) + benzene + acetate in the intracellular. MNXR20754_i (EC 4.99.1.2), encoded by MetaCyc_GHG6_822_MONOMER.
- H(+) + acetate + 6-(alpha-D-glucosaminyl)-1-phosphatidyl-1D-myo-inositol <=> a 6-(N-acetyl-D-glucosaminyl)-1-phosphatidyl-1D-myo-inositol + H2O in the intracellular. MNXR49050_i (EC 3.5.1.89), encoded by MetaCyc_GHG6_800_MONOMER.
- H2O + pyruvate + L-glutamine residue <=> CO(2) + an ubiquinol + acetate in the intracellular. MNXR62394_i (EC 1.2.5.1), encoded by MetaCyc_GHG6_1968_MONOMER.
- (S)-dihydroorotate + L-glutamine residue <=> an ubiquinol + orotate in the intracellular. MNXR63948_i (EC 1.3.5.2, 1.3.99.11), encoded by MetaCyc_GHG6_1152_MONOMER.
- 2 a reduced c-type cytochrome + L-glutamine residue <=> an ubiquinol + 2 ferricytochrome c in the intracellular. MNXR61449_i (EC 1.10.2.2), encoded by MetaCyc_GHG6_1573_MONOMER or MetaCyc_GHG6_1574_MONOMER or MetaCyc_GHG6_1572_MONOMER.
- L-glutamine residue + sn-glycerol 3-phosphate(2-) <=> an ubiquinol + glycerone phosphate in the intracellular. MNXR63900_i (EC 1.1.5.3), no gene assigned.
- succinate(2-) + L-glutamine residue <=> an ubiquinol + fumarate(2-) in the intracellular. MNXR64189_i (EC 1.3.5.1), encoded by MetaCyc_GHG6_300_MONOMER.
- 5 H(+) + NADH(2-) + L-glutamine residue <=> 4 H(+) + an ubiquinol + NAD(+) in the intracellular. MNXR62045_i (EC 1.6.5.3), encoded by MetaCyc_GHG6_248_MONOMER.
- beta-D-glucose + L-glutamine residue <=> an ubiquinol + D-glucono-1,5-lactone in the intracellular. MNXR61961_i (EC 1.1.5.2), no gene assigned.
- CoA + pyruvate + NAD(+) <=> NADH(2-) + CO(2) + acetyl-CoA(4-) in the intracellular. pyruvate:NAD+ 2-oxidoreductase (CoA-acetylating) (EC 1.2.1.-, 1.2.1.51, 1.2.4.1, 1.8.1.4, 2.3.1.12), encoded by CULC22_00287 or CULC22_00299 or CULC22_00527 or CULC22_01599 or MetaCyc_GHG6_1968_MONOMER. KEGG R00209.
- acetyl-CoA(4-) + Carboxybiotin-carboxyl-carrier protein <=> malonyl-CoA(5-) + Holo-[carboxylase] in the intracellular. Acetyl-CoA:carbon-dioxide ligase (ADP-forming) (EC 6.4.1.2), encoded by CULC22_00658 or CULC22_00532. KEGG R04386.
- ATP + bicarbonate + Holo-[carboxylase] <=> Carboxybiotin-carboxyl-carrier protein + ADP + phosphate in the intracellular. biotin-carboxyl-carrier-protein:carbon-dioxide ligase (ADP-forming) (EC 6.3.4.14), encoded by CULC22_00532 or CULC22_00658. KEGG R04385.
- H(+) + NADH(2-) + acetyl-CoA(4-) + acetaldehyde <=> CoA + acetoin + NAD(+) in the intracellular. acetyl-CoA:acetoin O-acetyltransferase (EC 2.3.1.190), no gene assigned. KEGG R09524.
- CoA + 2-oxoglutarate + NAD(+) <=> NADH(2-) + CO(2) + succinyl-CoA(5-) in the intracellular. 2-Oxoglutarate dehydrogenase complex (EC 1.2.1.52, 1.2.4.2, 1.8.1.4, 2.3.1.61), encoded by CULC22_00287 or CULC22_00527 or CULC22_01554. KEGG R08549.
- 2 H(+) + 2-oxoglutarate + Enzyme N6-(lipoyl)lysine <=> CO(2) + [Dihydrolipoyllysine-residue succinyltransferase] S-succinyldihydrolipoyllysine in the intracellular. 2-oxoglutarate:[dihydrolipoyllysine-residue succinyltransferase]-lipoyllysine 2-oxidoreductase (decarboxylating, acceptor-succinylating) (EC 1.2.4.2), encoded by CULC22_00287 or CULC22_00527 or CULC22_01554. KEGG R01700.
- NAD(+) + (2R,3S)-3-isopropylmalate(2-) <=> NADH(2-) + CO(2) + 4-methyl-2-oxopentanoate in the intracellular. RXN-13158.c (EC 1.1.1.85), encoded by CULC22_00960 or MetaCyc_GHG6_979_MONOMER. KEGG R10052.
- glycine + a [glycine-cleavage complex H protein] N6-lipoyl-L-lysine <=> a [glycine-cleavage complex H protein] N6-aminomethyldihydrolipoyl-L-lysine + CO(2) in the intracellular. MNXR20389_i (EC 1.4.4.2), encoded by MetaCyc_GHG6_1588_MONOMER.
- a [glycine-cleavage complex H protein] N6-aminomethyldihydrolipoyl-L-lysine + (6S)-5,6,7,8-tetrahydrofolate <=> a [glycine-cleavage complex H protein] N6-dihydrolipoyl-L-lysine + NH4(+) + (6R)-5,10-methylenetetrahydrofolate in the intracellular. MNXR20390_i (EC 2.1.2.10), encoded by MetaCyc_GHG6_1589_MONOMER.
- H(+) + NADH(2-) + a [glycine-cleavage complex H protein] N6-lipoyl-L-lysine <=> a [glycine-cleavage complex H protein] N6-dihydrolipoyl-L-lysine + NAD(+) in the intracellular. MNXR23378_i (EC 1.8.1.4), no gene assigned.
- 3 H(+) + 2 NADH(2-) + L-histidine zwitterion <=> L-histidinol(1+) + H2O + 2 NAD(+) in the intracellular. L-Histidinol:NAD+ oxidoreductase (EC 1.1.1.23), encoded by CULC22_01480 or MetaCyc_GHG6_1513_MONOMER. KEGG R01158.
- phytenal: C20H38O + NAD(+) + H2O <=> phytenate: C20H37O2 + NADH(2-) + 2 H(+) in the intracellular. RXN66-479, encoded by MetaCyc_GHG6_2170_MONOMER.
- H2O + NAD(+) + a primary alcohol <=> H(+) + NADH(2-) + alkyl hydroperoxide in the intracellular. MNXR62107_i (EC 1.8.1.-), encoded by MetaCyc_GHG6_1364_MONOMER.
- [protein]-disulfide + H2O + a primary alcohol <=> alkyl hydroperoxide + 2 peptidyl-cysteine in the intracellular. MNXR61450_i (EC 1.11.1.15), encoded by MetaCyc_GHG6_1365_MONOMER.
- thioredoxin + alkyl hydroperoxide <=> thioredoxin disulfide + H2O + a primary alcohol in the intracellular. MNXR63926_i (EC 1.11.1.15), encoded by MetaCyc_GHG6_1302_MONOMER or MetaCyc_GHG6_1365_MONOMER.
- H(+) + fatty acid anion + a primary alcohol <=> carboxylic ester + H2O in the intracellular. Carboxylic-ester hydrolase (EC 3.1.1.1), encoded by MetaCyc_GHG6_881_MONOMER. KEGG R00630.
- a primary alcohol + phosphate <=> phosphate monoester (0) + H2O in the intracellular. phosphate-monoester phosphohydrolase (EC 3.1.3.1, 3.1.3.2), encoded by MetaCyc_GHG6_433_MONOMER. KEGG R00626.
- H2O + glycerol 1-phosphodiester <=> H(+) + sn-glycerol 3-phosphate(2-) + a primary alcohol in the intracellular. Glycerophosphodiester glycerophosphohydrolase (EC 3.1.4.46), encoded by MetaCyc_GHG6_2248_MONOMER. KEGG R00857.
- Ubiquinone-8 + sn-glycerol 3-phosphate(2-) <=> ubiquinol-8 + glycerone phosphate in the intracellular. MNXR55516_i (EC 1.1.5.3, 1.1.99.5), encoded by MetaCyc_GHG6_2148_MONOMER.
- glycerone phosphate + an electron-transfer-related quinol <=> an electron-transfer-related quinone + sn-glycerol 3-phosphate(2-) in the intracellular. MNXR49865_i (EC 1.1.5.3), encoded by MetaCyc_GHG6_2148_MONOMER.
- sn-glycerol 1-phosphate(2-) + a diacylglycerol prolipoprotein <=> a prolipoprotein + sn-glycerol 3-phosphate(2-) in the intracellular. MNXR63856_i, encoded by MetaCyc_GHG6_1501_MONOMER.
- fluoroacetaldehyde + glycerone phosphate <=> 5-fluoro-5-deoxy-d-ribulose-1-phosphate in the intracellular. MNXR21689_i, no gene assigned.
- 5-fluoro-5-deoxy-D-ribose-1-phosphate <=> 5-fluoro-5-deoxy-d-ribulose-1-phosphate in the intracellular. MNXR21688_i (EC 5.3.1.-), no gene assigned.
- thioredoxin + ribonucleoside diphosphate <=> thioredoxin disulfide + H2O + 2'-deoxyribonucleoside diphosphate in the intracellular. 2'-Deoxyribonucleoside diphosphate:oxidized-thioredoxin 2'-oxidoreductase (EC 1.17.4.1), encoded by MetaCyc_GHG6_1885_MONOMER or MetaCyc_GHG6_1887_MONOMER or MetaCyc_GHG6_1947_MONOMER. KEGG R04294.
- thioredoxin + ribonucleoside triphosphate <=> thioredoxin disulfide + H2O + 2'-deoxyribonucleoside triphosphate in the intracellular. 2'-Deoxyribonucleoside triphosphate:oxydized-thioredoxin 2'-oxidoreductase (EC 1.17.4.2), encoded by MetaCyc_GHG6_398_MONOMER. KEGG R04315.
- 2'-deoxyribonucleoside triphosphate + DNA <=> diphosphate(3-) + DNA in the intracellular. Deoxynucleoside triphosphate:DNA deoxynucleotidyltransferase (EC 2.7.7.31, 2.7.7.49, 2.7.7.7), encoded by MetaCyc_GHG6_2_MONOMER or MetaCyc_GHG6_200_MONOMER or MetaCyc_GHG6_212_MONOMER or MetaCyc_GHG6_282_MONOMER or MetaCyc_GHG6_283_MONOMER or MetaCyc_GHG6_1021_MONOMER or MetaCyc_GHG6_1213_MONOMER or MetaCyc_GHG6_1526_MONOMER or MetaCyc_GHG6_1534_MONOMER or MetaCyc_GHG6_1766_MONOMER. KEGG R00379.
- DNA + 2,6-diamino-5-formamido-4-hydroxypyrimidine <=> a DNA containing ring-opened 7-methylguanine + H2O in the intracellular. MNXR36914_i (EC 3.2.2.23), encoded by MetaCyc_GHG6_2331_MONOMER or MetaCyc_GHG6_1486_MONOMER.
- H2O + a RNA-DNA hybrid <=> DNA + a nucleoside monophosphate in the intracellular. MNXR61655_i (EC 3.1.26.4), encoded by MetaCyc_GHG6_1468_MONOMER.
- DNA <=> DNA + a nucleoside monophosphate in the intracellular. MNXR36846_i (EC 3.1.11.2), encoded by MetaCyc_GHG6_2104_MONOMER.
- H2O + single-stranded DNA <=> a single-stranded oligodeoxyribonucleotide + a nucleoside monophosphate in the intracellular. MNXR61637_i (EC 3.1.11.6), encoded by MetaCyc_GHG6_816_MONOMER or MetaCyc_GHG6_817_MONOMER.
- a tRNA precursor with a 5' extension and a short 3' extension <=> a tRNA precursor with a 5' extension + a nucleoside monophosphate in the intracellular. MNXR38001_i (EC 3.1.13.5), no gene assigned.
- ribonucleoside diphosphate + a tRNA precursor with a 5' extension <=> a tRNA precursor with a 5' extension and a short 3' extension + phosphate in the intracellular. MNXR37999_i (EC 2.7.7.56), encoded by MetaCyc_GHG6_1871_MONOMER.
- a tRNA precursor with a 5' extension and a short 3' extension <=> a single-stranded RNA + a tRNA precursor with a short 3' extension in the intracellular. MNXR19665_i (EC 3.1.26.5), encoded by MetaCyc_GHG6_2401_MONOMER.
- RNase III mRNA processing substrate <=> RNase III processing product mRNA + 2 a single-stranded RNA in the intracellular. MNXR19663_i (EC 3.1.26.3), encoded by MetaCyc_GHG6_1341_MONOMER or MetaCyc_GHG6_1487_MONOMER.
- a tRNA precursor with a 5' extension <=> a single-stranded RNA + an uncharged tRNA in the intracellular. MNXR24308_i (EC 3.1.26.5), encoded by MetaCyc_GHG6_2401_MONOMER.
- RNase E mRNA processing substrate <=> RNase E processing product mRNA + a single-stranded RNA in the intracellular. MNXR24321_i (EC 3.1.26.12), encoded by MetaCyc_GHG6_1781_MONOMER.
- RNase E degradation substrate mRNA <=> a single-stranded RNA in the intracellular. MNXR19661_i (EC 3.1.26.12), encoded by MetaCyc_GHG6_1781_MONOMER.
- 5S rRNA + 2 a single-stranded RNA <=> 9S rRNA in the intracellular. MNXR24322_i (EC 3.1.26.12), encoded by MetaCyc_GHG6_1781_MONOMER.
- RNase G degradation substrate mRNA <=> 2 a single-stranded RNA in the intracellular. MNXR24323_i (EC 3.1.26.12), encoded by MetaCyc_GHG6_1781_MONOMER.
- a tRNA precursor with a short 3' extension <=> an uncharged tRNA + a nucleoside monophosphate in the intracellular. MNXR38002_i (EC 3.1.13.5), no gene assigned.
- ribonucleoside diphosphate + an uncharged tRNA <=> a tRNA precursor with a short 3' extension + phosphate in the intracellular. MNXR38000_i (EC 2.7.7.56), encoded by MetaCyc_GHG6_1871_MONOMER.
- a nucleoside monophosphate <=> RNase II degradation substrate mRNA in the intracellular. MNXR36848_i (EC 3.1.13.1), encoded by MetaCyc_GHG6_1621_MONOMER.
- a tRNA precursor with a 5' extension and a long 3' trailer <=> a tRNA precursor with a 5' extension and a short 3' extension + a nucleoside monophosphate in the intracellular. MNXR37998_i (EC 3.1.13.1), encoded by MetaCyc_GHG6_1621_MONOMER.
- a polycistronic tRNA precursor <=> a tRNA precursor with a 5' extension and a short 3' extension + a polycistronic tRNA precursor in the intracellular. MNXR24313_i (EC 3.1.26.12), encoded by MetaCyc_GHG6_1781_MONOMER.
- a polycistronic tRNA precursor <=> a polycistronic tRNA precursor + a tRNA precursor with a 5' extension and a long 3' trailer in the intracellular. MNXR24306_i (EC 3.1.26.12), encoded by MetaCyc_GHG6_1781_MONOMER.
- a tRNA precursor with a 5' extension and a long 3' trailer <=> a tRNA precursor with a 5' extension + a nucleoside monophosphate in the intracellular. MNXR37944_i (EC 3.1.13.1), encoded by MetaCyc_GHG6_1621_MONOMER.
- a nucleoside monophosphate <=> mutated tRNA in the intracellular. MNXR38004_i (EC 3.1.13.1), encoded by MetaCyc_GHG6_1621_MONOMER.
- H2O + DNA <=> a 5'-phospho terminated DNA + a 3'-hydroxy terminated DNA in the intracellular. MNXR61647_i (EC 3.1.21.7), encoded by MetaCyc_GHG6_750_MONOMER.
- DNA + NAD(+) + (deoxynucleotides)(m) <=> AMP + beta-nicotinamide D-ribonucleotide + (deoxynucleotides)(m) in the intracellular. MNXR61938_i (EC 6.5.1.2), encoded by MetaCyc_GHG6_949_MONOMER.
- diphosphate(3-) + a uridylylated PII protein <=> a PII protein + UTP (3-) in the intracellular. MNXR24870_i (EC 2.7.7.59), encoded by MetaCyc_GHG6_1479_MONOMER.
- H2O + an oxidized flavodoxin + dUTP(3-) <=> UTP (3-) + a reduced flavodoxin in the intracellular. MNXR24364_i, no gene assigned.
- H(+) + an oxidized flavodoxin + NADPH <=> a reduced flavodoxin + NADP(+) in the intracellular. MNXR20356_i (EC 1.18.1.2), encoded by MetaCyc_GHG6_2114_MONOMER.
- 7-oxoheptanoyl-[acyl-carrier-protein]: + an oxidized flavodoxin + H2O <=> a pimelyl-[acp] + a reduced flavodoxin + H(+) in the intracellular. RXN-13837, no gene assigned.
- H(+) + a pimelyl-[acp] + L-alanine zwitterion <=> 8-amino-7-oxononanoic acid zwitterion + CO(2) + holo-[acyl-carrier protein] in the intracellular. MNXR37414_i (EC 2.3.1.47), encoded by MetaCyc_GHG6_1318_MONOMER.
- a 3-oxo-cis-vaccenoyl-[acp] + CO(2) + holo-[acyl-carrier protein] <=> a palmitoleoyl-[acp] + a malonyl-[acp] in the intracellular. MNXR36778_i (EC 2.3.1.179), no gene assigned.
- H2O + a palmitoleoyl-[acp] <=> H(+) + holo-[acyl-carrier protein] + palmitoleate in the intracellular. MNXR37888_i (EC 3.1.2.14), no gene assigned.
- H(+) + cis-vaccenate + holo-[acyl-carrier protein] <=> a cis-vaccenoyl-[acp] + H2O in the intracellular. MNXR37890_i (EC 3.1.2.14), no gene assigned.
- H(+) + a cis-vaccen-2-enoyl-[acp] + NADPH <=> a cis-vaccenoyl-[acp] + NADP(+) in the intracellular. MNXR23894_i, no gene assigned.
- 2 H(+) + NADPH + 4-oxo-4-(pyridin-3-yl)butanoate <=> 4-oxo-4-(pyridin-3-yl)butanal + H2O + NADP(+) in the intracellular. 3-succinoylsemialdehyde-pyridine dehydrogenase (EC 1.2.1.83), no gene assigned. KEGG R10105.
- H2O + dioxygen + pseudooxynicotine <=> 4-oxo-4-(pyridin-3-yl)butanal + hydrogen peroxide + methylammonium in the intracellular. pesudooxynicotine oxidase (EC 1.4.3.24), no gene assigned. KEGG R10103.
- H2O + sarcosine + dioxygen <=> hydrogen peroxide + methylammonium + glyoxylate in the intracellular. sarcosine:oxygen oxidoreductase (deaminating) (EC 1.4.3.19), encoded by MetaCyc_GHG6_1462_MONOMER. KEGG R05862.
- H2O + N-ethylglycine zwitterion + dioxygen <=> hydrogen peroxide + glyoxylate + ethylamine in the intracellular. N-ethylglycine:oxygen oxidoreductase (deaminating) (EC 1.4.3.19), encoded by MetaCyc_GHG6_1462_MONOMER. KEGG R05863.
- H(+) + 2-iminoacetate + H2O <=> NH4(+) + glyoxylate in the intracellular. MNXR62931_i (EC 1.4.3.19), no gene assigned.
- D-threo-isocitrate(3-) <=> succinate(2-) + glyoxylate in the intracellular. MNXR3074_i (EC 4.1.3.1), no gene assigned.
- AH2 + fumarate(2-) <=> succinate(2-) + an oxidized electron acceptor in the intracellular. succinate:acceptor oxidoreductase (EC 1.3.99.1), encoded by CULC22_00289 or CULC22_00290 or CULC22_00291 or MetaCyc_GHG6_299_MONOMER or MetaCyc_GHG6_300_MONOMER or MetaCyc_GHG6_301_MONOMER. KEGG R00412.
- H(+) + AH2 + N-methylmyosmine <=> (S)-nicotine + an oxidized electron acceptor in the intracellular. MNXR62777_i (EC 1.3.99.-), no gene assigned.
- H2O + an oxidized electron acceptor + 4-oxo-4-(pyridin-3-yl)butanoate <=> AH2 + 4-(6-hydroxypyridin-3-yl)-4-oxobutanoate in the intracellular. MNXR62780_i, no gene assigned.
- AH2 + 3-(cyclohexa-1,3-dien-1-yl)-2-oxopropanoate <=> an oxidized electron acceptor + 3-[(1S)-cyclohex-3-en-1-yl)]-2-oxopropanoate in the intracellular. MNXR62455_i, no gene assigned.
- AH2 + prephenate <=> dehydroprephenate + an oxidized electron acceptor in the intracellular. MNXR62454_i, no gene assigned.
- H(+) + dehydroprephenate <=> CO(2) + H2O + 3-(cyclohexa-1,3-dien-1-yl)-2-oxopropanoate in the intracellular. MNXR21674_i, no gene assigned.
- a 3-oxo-cis-Δ7-tetradecenoyl-[acp] + CO(2) + holo-[acyl-carrier protein] <=> a cis-Δ5-dodecenoyl-[acp] + a malonyl-[acp] in the intracellular. MNXR37315_i (EC 2.3.1.41), no gene assigned.
- a 3-oxo-cis-Δ9-hexadecenoyl-[acp] + CO(2) + holo-[acyl-carrier protein] <=> a cis-Δ7-tetradecenoyl-[acp] + a malonyl-[acp] in the intracellular. MNXR37316_i (EC 2.3.1.41), no gene assigned.
- H(+) + a trans-Δ3-cis-Δ7-tetradecenoyl-[acp] + NADPH <=> a cis-Δ7-tetradecenoyl-[acp] + NADP(+) in the intracellular. MNXR20967_i (EC 1.3.1.10), no gene assigned.
- H(+) + a 3-oxo-cis-vaccenoyl-[acp] + NADPH <=> a (R)-3-hydroxy-cis-vaccenoyl-[acp] + NADP(+) in the intracellular. MNXR23892_i (EC 1.1.1.100), no gene assigned.
- a (R)-3-hydroxy-cis-vaccenoyl-[acp] <=> a cis-vaccen-2-enoyl-[acp] + H2O in the intracellular. MNXR23893_i (EC 4.2.1.59), no gene assigned.
- H(+) + a 3-oxo-cis-Δ7-tetradecenoyl-[acp] + NADPH <=> a 3R-hydroxy cis Δ7-tetradecenoyl-[acp] + NADP(+) in the intracellular. MNXR20965_i (EC 1.1.1.100), no gene assigned.
- a 3R-hydroxy cis Δ7-tetradecenoyl-[acp] <=> a trans-Δ3-cis-Δ7-tetradecenoyl-[acp] + H2O in the intracellular. MNXR20966_i (EC 4.2.1.59), no gene assigned.
- H(+) + a 3-oxo-cis-Δ9-hexadecenoyl-[acp] + NADPH <=> a 3R-hydroxy cis Δ9-hexadecenoyl-[acp] + NADP(+) in the intracellular. MNXR20969_i (EC 1.1.1.100), no gene assigned.
- a 3R-hydroxy cis Δ9-hexadecenoyl-[acp] <=> a trans-Δ3-cis-Δ9-hexadecenoyl-[acp] + H2O in the intracellular. MNXR20970_i (EC 4.2.1.59), no gene assigned.
- H(+) + a trans-Δ3-cis-Δ9-hexadecenoyl-[acp] + NADPH <=> NADP(+) + a palmitoleoyl-[acp] in the intracellular. MNXR20971_i (EC 1.3.1.10), no gene assigned.
- H(+) + a 3-oxo-stearoyl-[acp] + NADPH <=> a (R)-3-hydroxystearoyl-[acp] + NADP(+) in the intracellular. MNXR23932_i (EC 1.1.1.100), no gene assigned.
- a trans-octadec-2-enoyl-[acp] + H2O <=> a (R)-3-hydroxystearoyl-[acp] in the intracellular. MNXR23933_i (EC 4.2.1.59), no gene assigned.
- H(+) + (S)-2-hydroxy-2-ethyl-3-oxobutanoate + NADPH <=> (2R,3R)-2,3-dihydroxy-3-methylpentanoate + NADP(+) in the intracellular. MNXR3146_i (EC 1.1.1.86), encoded by MetaCyc_GHG6_973_MONOMER.
- H(+) + cobalt-precorrin-6A + NADPH <=> cobalt-precorrin-6B + NADP(+) in the intracellular. MNXR1262_i, no gene assigned.
- H(+) + S-adenosyl-L-homocysteine + cobalt-precorrin-7 <=> S-adenosyl-L-methionine + cobalt-precorrin-6B in the intracellular. MNXR17541_i (EC 2.1.1.-), no gene assigned.
- H(+) + S-adenosyl-L-homocysteine + 5'-deoxyadenosine + L-methionine zwitterion + an unsulfurated sulfur acceptor + 2-methylthio-N-6-isopentyl adenosine-37 tRNA <=> 2 S-adenosyl-L-methionine + N-6-isopentyl adenosine-37 tRNA + S-sulfanyl-[acceptor] in the intracellular. MNXR49860_i (EC 2.8.1.-), encoded by MetaCyc_GHG6_1391_MONOMER.
- an L-cysteine desulfurase + S-sulfanyl-[acceptor] <=> an [L-cysteine desulfurase]-S-sulfanyl-L-cysteine + a sulfur acceptor in the intracellular. MNXR49618_i, encoded by MetaCyc_GHG6_1229_MONOMER.
- L-cysteine zwitterion + an L-cysteine desulfurase <=> L-alanine zwitterion + an [L-cysteine desulfurase]-S-sulfanyl-L-cysteine in the intracellular. MNXR24160_i (EC 2.8.1.7), encoded by MetaCyc_GHG6_1229_MONOMER.
- AMP + an L-cysteine desulfurase + a thiocarboxy-adenylated-[ThiS-Protein] <=> an [L-cysteine desulfurase]-S-sulfanyl-L-cysteine + a carboxy-adenylated-[ThiS sulfur-carrier protein] in the intracellular. MNXR22265_i, no gene assigned.
- a ThiI sulfur-carrier protein + AMP + a thiocarboxy-adenylated-[ThiS-Protein] <=> a [ThiI sulfur-carrier protein]-S-sulfanylcysteine + a carboxy-adenylated-[ThiS sulfur-carrier protein] in the intracellular. MNXR24016_i, no gene assigned.
- L-cysteine zwitterion + a [ThiI sulfur-carrier protein]-L-cysteine <=> a [ThiI sulfur-carrier protein]-S-sulfanylcysteine + L-alanine zwitterion in the intracellular. MNXR49832_i (EC 2.8.1.7), encoded by MetaCyc_GHG6_1229_MONOMER.
- H(+) + L-cysteine zwitterion + a sulfur acceptor <=> L-alanine zwitterion + S-sulfanyl-[acceptor] in the intracellular. MNXR62633_i (EC 2.8.1.7), encoded by MetaCyc_GHG6_1229_MONOMER.
- H(+) + biotin + 2 5'-deoxyadenosine + 2 L-methionine zwitterion + an unsulfurated sulfur acceptor <=> dethiobiotin(1-) + 2 S-adenosyl-L-methionine + S-sulfanyl-[acceptor] in the intracellular. MNXR49040_i (EC 2.8.1.6), encoded by MetaCyc_GHG6_92_MONOMER or MetaCyc_GHG6_999_MONOMER.
- S-adenosyl-L-homocysteine + precorrin-2(7-) <=> S-adenosyl-L-methionine + precorrin-1(8-) in the intracellular. MNXR6043_i (EC 2.1.1.107), encoded by MetaCyc_GHG6_1427_MONOMER.
- H(+) + S-adenosyl-L-homocysteine + precorrin-1(8-) <=> S-adenosyl-L-methionine + uroporphyrinogen III(8-) in the intracellular. S-adenosyl-L-methionine:uroporphyrinogen-III C-methyltransferase (EC 2.1.1.107), encoded by MetaCyc_GHG6_1427_MONOMER. KEGG R07237.
- H(+) + precorrin-3A(7-) + S-adenosyl-L-homocysteine <=> S-adenosyl-L-methionine + precorrin-2(7-) in the intracellular. MNXR4115_i (EC 2.1.1.130), encoded by MetaCyc_GHG6_1120_MONOMER.
- 4 H(+) + cobalt-precorrin-2 <=> precorrin-2(7-) + Co(2+) in the intracellular. MNXR63613_i (EC 4.99.1.3), no gene assigned.
- 2 H(+) + NADH(2-) + sirohydrochlorin <=> H(+) + precorrin-2(7-) + NAD(+) in the intracellular. MNXR61936_i (EC 1.3.1.76), encoded by MetaCyc_GHG6_1427_MONOMER.
- H2O + fatty aldehyde + NAD(+) <=> 2 H(+) + NADH(2-) + a 2,3,4-saturated fatty acid in the intracellular. MNXR64144_i (EC 1.2.1.-), encoded by MetaCyc_GHG6_2170_MONOMER.
- H2O + a 2,3,4-saturated fatty acyl CoA <=> H(+) + CoA + a 2,3,4-saturated fatty acid in the intracellular. MNXR64197_i (EC 3.1.2.2), no gene assigned.
- diphosphate(3-) + AMP + a 2,3,4-saturated fatty acyl CoA <=> CoA + ATP + a 2,3,4-saturated fatty acid in the intracellular. MNXR61858_i (EC 6.2.1.3), encoded by MetaCyc_GHG6_2235_MONOMER.
- H2O + NAD(+) + 3-dimethylsulfoniopropionaldehyde <=> 2 H(+) + NADH(2-) + S,S-dimethyl-beta-propiothetin in the intracellular. MNXR24001_i (EC 1.2.1.3), encoded by MetaCyc_GHG6_2170_MONOMER.
- H2O + D-glyceraldehyde 3-phosphate + NAD(+) <=> 2 H(+) + NADH(2-) + 3-phospho-D-glycerate in the intracellular. MNXR22555_i (EC 1.2.1.3), encoded by MetaCyc_GHG6_2170_MONOMER.
- 2 H(+) + NADH(2-) + (2-trans-6-trans)-farnesoate <=> (2E,6E)-farnesal + H2O + NAD(+) in the intracellular. MNXR62414_i (EC 1.2.1.3), encoded by MetaCyc_GHG6_2170_MONOMER.
- H2O + octanal + NAD(+) <=> 2 H(+) + NADH(2-) + octanoate in the intracellular. MNXR20704_i (EC 1.2.1.3), encoded by MetaCyc_GHG6_2170_MONOMER.
- H2O + fatty aldehyde + NAD(+) <=> H(+) + NADH(2-) + fatty acid anion in the intracellular. MNXR63220_i (EC 1.2.1.3), encoded by MetaCyc_GHG6_2170_MONOMER.
- H2O + acyl-CoA <=> H(+) + CoA + fatty acid anion in the intracellular. Acyl-CoA hydrolase (EC 3.1.2.18, 3.1.2.19, 3.1.2.20), encoded by MetaCyc_GHG6_1315_MONOMER. KEGG R00383.
- H(+) + fatty acid anion + phosphate <=> acyl monophosphate + H2O in the intracellular. Acyl phosphate phosphohydrolase (EC 3.6.1.7), encoded by MetaCyc_GHG6_1484_MONOMER. KEGG R00539.
- H2O + an N-acylated aliphatic-L-amino acid <=> fatty acid anion + an aliphatic L-amino acid in the intracellular. MNXR61872_i (EC 3.5.1.14), encoded by MetaCyc_GHG6_540_MONOMER.
- H2O + 1,2-diacyl-sn-glycerol <=> H(+) + 2-acylglycerol + fatty acid anion in the intracellular. 1,2-Diacyl-sn-glycerol acylhydrolase (EC 3.1.1.-, 3.1.1.3), no gene assigned. KEGG R02688.
- 2-acylglycerol <=> a monoacylglycerol in the intracellular. MNXR63184_i, no gene assigned.
- H2O + fatty aldehyde + NAD(+) <=> 2 H(+) + NADH(2-) + a straight chain 2,3,4-saturated fatty acid in the intracellular. MNXR64148_i (EC 1.2.1.-), no gene assigned.
- diphosphate(3-) + AMP + a straight chain 2,3,4-saturated fatty acyl CoA <=> CoA + ATP + a straight chain 2,3,4-saturated fatty acid in the intracellular. MNXR64149_i (EC 6.2.1.-), encoded by MetaCyc_GHG6_2235_MONOMER.
- H(+) + NADH(2-) + 2-methylbutanal <=> 2-methylbutan-1-ol + NAD(+) in the intracellular. MNXR22908_i (EC 1.1.1.1), encoded by MetaCyc_GHG6_2169_MONOMER.
- H(+) + NADH(2-) + a trans-octadec-2-enoyl-[acp] <=> a stearoyl-[acp] + NAD(+) in the intracellular. MNXR23934_i (EC 1.3.1.9), no gene assigned.
- H2O + a stearoyl-[acp] <=> H(+) + stearate + holo-[acyl-carrier protein] in the intracellular. MNXR63775_i (EC 3.1.2.14), no gene assigned.
- a 1,2-diacylglycerol-3-phosphate + holo-[acyl-carrier protein] <=> 1-acyl-sn-glycerol 3-phosphate + a 2,3,4-saturated fatty acyl-[acp] in the intracellular. MNXR63931_i (EC 2.3.1.51), encoded by MetaCyc_GHG6_1567_MONOMER.
- a 1,2-diacylglycerol-3-phosphate + holo-[acyl-carrier protein] <=> 1-acyl-sn-glycerol 3-phosphate + acyl-[acyl-carrier protein] in the intracellular. acyl-ACP:1-acyl-sn-glycerol-3-phosphate 2-O-acyltransferase (EC 2.3.1.51), encoded by MetaCyc_GHG6_1567_MONOMER. KEGG R09381.
- acyl-[acyl-carrier protein] + a reduced flavodoxin + dioxygen <=> a 7-hydroxy-long-chain acyl-[acp]: + an oxidized flavodoxin + H2O in the intracellular. RXN-13835, no gene assigned.
- a 7,8-dihydroxy-long-chain acyl-[acp]: + dioxygen + a reduced flavodoxin <=> 7-oxoheptanoyl-[acyl-carrier-protein]: + an n-alkanal + 2 H2O + an oxidized flavodoxin in the intracellular. RXN-13991, no gene assigned.
- acyl-[acyl-carrier protein] + 2 a reduced flavodoxin + 3 dioxygen <=> a pimelyl-[acp] + an n-alkanal + 2 an oxidized flavodoxin + 3 H2O + H(+) in the intracellular. RXN-13834, no gene assigned.
- a 7-hydroxy-long-chain acyl-[acp]: + a reduced flavodoxin + dioxygen <=> a 7,8-dihydroxy-long-chain acyl-[acp]: + an oxidized flavodoxin + H2O in the intracellular. RXN-13836, no gene assigned.
- H2O + dCTP(3-) + an oxidized flavodoxin <=> a reduced flavodoxin + CTP(3-) in the intracellular. MNXR24363_i, no gene assigned.
- S-adenosyl-L-methionine + a reduced flavodoxin + a [formate C acetyltransferase]-glycine <=> a [formate C acetyltransferase]-glycin -2-yl radical + a flavodoxin semiquinone + 5'-deoxyadenosine + L-methionine zwitterion in the intracellular. MNXR49917_i (EC 1.97.1.4), encoded by MetaCyc_GHG6_307_MONOMER.